Butanoate metabolism - Ehrlichia ruminantium Gardel
KEGG pathway erg00650
Organism: Ehrlichia ruminantium Gardel (Prokaryotes > Bacteria > Alphaproteobacteria > Ehrlichia)
Derived from the reference map by orthology, which does not show that the pathway is active here.
Class: Metabolism > Carbohydrate metabolism

## Reactions
Succinate <=> Fumarate. Quinone + Succinate <=> Hydroquinone + Fumarate (R02164, EC 1.3.5.1). Catalysed by succinate dehydrogenase flavoprotein subunit: sdhA (ERGA_CDS_07080); succinate dehydrogenase iron-sulfur subunit: sdhB (ERGA_CDS_07070); succinate dehydrogenase cytochrome b subunit: sdhC (ERGA_CDS_01840); succinate dehydrogenase membrane anchor subunit: sdhD (ERGA_CDS_01850).
(S)-3-Hydroxybutanoyl-CoA <=> Acetoacetyl-CoA. (S)-3-Hydroxybutanoyl-CoA + NAD+ <=> Acetoacetyl-CoA + NADH + H+ (R01975, EC 1.1.1.35). Catalysed by 3-hydroxyacyl-CoA dehydrogenase: fadB (ERGA_CDS_04470).
